Folate biosynthesis in Shewanella oneidensis
Subsystem of Shewanella oneidensis MR-1 (ModelSEED/ProjectNotebooks), a genome-scale metabolic model of Shewanella oneidensis. It holds 15 reactions and 14 genes.
The model file names no subsystems; reactions are grouped by the subsystem or pathway that their identifiers have in BiGG, VMH, KEGG or MetaCyc, so a group may be only a fragment of its pathway.

1. GTP 7,8-8,9-dihydrolase (rxn00302), EC 3.5.4.16
   GTP + H2O → Formamidopyrimidine nucleoside triphosphate  (cytosol)
   Genes: peg_3855

2. Formamidopyrimidine nucleoside triphosphate 7,8-8,9-dihydrolase (rxn03419), EC 3.5.4.16
   Formamidopyrimidine nucleoside triphosphate + H2O ⇌ 2,5-Diaminopyrimidine nucleoside triphosphate + H+ + Formate  (cytosol)
   Genes: peg_3855

3. GTP 7,8-8,9-dihydrolase (rxn03421), EC 3.5.4.16
   2,5-Diaminopyrimidine nucleoside triphosphate ⇌ 2,5-Diamino-6-(5'-triphosphoryl-3',4'-trihydroxy-2'-oxopentyl)- amino-4-oxopyrimidine  (cytosol)
   Genes: peg_3855

4. 2-Amino-4-hydroxy-6-(erythro-1,2,3-trihydroxypropyl) (rxn03174), EC 3.5.4.16
   2,5-Diamino-6-(5'-triphosphoryl-3',4'-trihydroxy-2'-oxopentyl)- amino-4-oxopyrimidine → 7,8-Dihydroneopterin 3'-triphosphate + H2O  (cytosol)
   Genes: peg_3855

5. 2-Amino-4-hydroxy-6-(erythro-1,2,3-trihydroxypropyl) (rxn03167), EC 3.1.3.1
   7,8-Dihydroneopterin 3'-triphosphate + 3 H2O → Dihydroneopterin + 3 Phosphate + 3 H+  (cytosol)
   Genes: peg_772 or peg_688 or peg_2071

6. 2-Amino-4-hydroxy-6-(D-erythro-1,2,3-trihydroxypropyl)-7,8- (rxn02504), EC 4.1.2.25
   Dihydroneopterin ⇌ Glycolaldehyde + 6-hydroxymethyl dihydropterin  (cytosol)
   Genes: peg_1194

7. ATP:2-amino-4-hydroxy-6-hydroxymethyl-7,8-dihydropteridine (rxn02503), EC 2.7.6.3
   6-hydroxymethyl dihydropterin + ATP ⇌ 2-Amino-4-hydroxy-6-hydroxymethyl-7-8-dihydropteridinediphosphate + AMP  (cytosol)
   Genes: peg_1195 or peg_811

8. 2-Amino-4-hydroxy-6-hydroxymethyl-7,8-dihydropteridine- (rxn02201), EC 2.5.1.15
   2-Amino-4-hydroxy-6-hydroxymethyl-7-8-dihydropteridinediphosphate + ABEE → PPi + Dihydropteroate  (cytosol)
   Genes: peg_1113

9. 7,8-dihydropteroate:L-glutamate ligase (ADP-forming) (rxn01603), EC 6.3.2.12, 6.3.2.17
   L-Glutamate + Dihydropteroate + ATP → ADP + Phosphate + H+ + Dihydrofolate  (cytosol)
   Genes: peg_2787

10. 2-Amino-4-hydroxy-6-hydroxymethyl-7,8-dihydropteridine:4- (rxn02200), EC 2.5.1.15
   ABEE + 6-hydroxymethyl dihydropterin ⇌ Dihydropteroate + H2O  (cytosol)
   Genes: peg_1113

11. chorismate:L-glutamine aminotransferase (rxn01257), EC 2.6.1.85
   L-Glutamine + Chorismate ⇌ L-Glutamate + ADC  (cytosol)
   Genes: peg_574 or peg_2020 or peg_2744

12. Tetrahydrofolate:L-glutamate gamma-ligase (ADP-forming) (rxn00689), EC 6.3.2.17
   L-Glutamate + Tetrahydrofolate + ATP → ADP + Phosphate + H+ + THF-L-glutamate  (cytosol)
   Genes: peg_2787

13. 4-amino-4-deoxychorismate pyruvate-lyase (rxn03841), EC 4.1.3.38
   ADC → H+ + ABEE + Pyruvate  (cytosol)
   Genes: peg_2370

14. NADH:6,7-dihydropteridine oxidoreductase (rxn01313), EC 1.5.1.34, 1.6.99.7
   Dihydrobiopterin + H+ + NADH ⇌ Tetrahydrobiopterin + NAD  (cytosol)
   Genes: peg_3378

15. NADPH:6,7-dihydropteridine oxidoreductase (rxn01314), EC 1.5.1.34
   Dihydrobiopterin + NADPH + H+ ⇌ Tetrahydrobiopterin + NADP  (cytosol)
   Genes: peg_3378